Metabolic pathways - Chitinophaga pollutisoli (part 4 of 4)
KEGG pathway cpol01100
Organism: Chitinophaga pollutisoli (Prokaryotes > Bacteria > Bacteroidota > Chitinophaga)
Projected from a reference pathway through KEGG orthologs, so not all of it need apply to this organism.
Only part of this genome's gene assignments is listed here.

Further reactions:
3-Methyl-2-oxobutanoic acid <=> [Dihydrolipoyllysine-residue (2-methylpropanoyl)transferase] S-(2-methylpropanoyl)dihydrolipoyllysine. 3-Methyl-2-oxobutanoic acid + Enzyme N6-(lipoyl)lysine <=> [Dihydrolipoyllysine-residue (2-methylpropanoyl)transferase] S-(2-methylpropanoyl)dihydrolipoyllysine + CO2 (R01701, EC 1.2.4.4). Catalysed by 2-oxoisovalerate dehydrogenase E1 component: WJU16_17995.
2-Oxobutanoate <=> 2-(alpha-Hydroxypropyl)thiamine diphosphate. 2-Oxobutanoate + Thiamin diphosphate <=> 2-(alpha-Hydroxypropyl)thiamine diphosphate + CO2 (R10996, EC 1.2.4.4). Catalysed by 2-oxoisovalerate dehydrogenase E1 component: WJU16_17995.
2-(alpha-Hydroxypropyl)thiamine diphosphate <=> Enzyme N6-(S-propyldihydrolipoyl)lysine. 2-(alpha-Hydroxypropyl)thiamine diphosphate + Enzyme N6-(lipoyl)lysine <=> Enzyme N6-(S-propyldihydrolipoyl)lysine + Thiamin diphosphate (R10997, EC 1.2.4.4). Catalysed by 2-oxoisovalerate dehydrogenase E1 component: WJU16_17995.
(S)-3-Methyl-2-oxopentanoic acid <=> [Dihydrolipoyllysine-residue (2-methylpropanoyl)transferase] S-(2-methylbutanoyl)dihydrolipoyllysine. (S)-3-Methyl-2-oxopentanoic acid + Enzyme N6-(lipoyl)lysine <=> [Dihydrolipoyllysine-residue (2-methylpropanoyl)transferase] S-(2-methylbutanoyl)dihydrolipoyllysine + CO2 (R04225, EC 1.2.4.4). Catalysed by 2-oxoisovalerate dehydrogenase E1 component: WJU16_17995.
alpha-D-Glucose <=> D-Fructose (R00878, EC 5.3.1.5). Catalysed by xylose isomerase: xylA (WJU16_19765).
D-Fructose 1-phosphate <=> Glycerone phosphate. D-Fructose 1-phosphate <=> Glycerone phosphate + D-Glyceraldehyde (R02568, EC 4.1.2.13). Catalysed by fructose-bisphosphate aldolase, class II: fbaA.
alpha-D-Glucose <=> beta-D-Glucose (R01602, EC 5.1.3.3). Catalysed by aldose 1-epimerase: WJU16_03860.
CMP <=> Cytidine. CMP + H2O <=> Cytidine + Orthophosphate (R00511, EC 3.1.3.5). Catalysed by 5'/3'-nucleotidase: surE.
CDP <=> CMP. ATP + CMP <=> ADP + CDP (R00512, EC 2.7.4.25). Catalysed by CMP/dCMP kinase: cmk (WJU16_07955).
dCTP <=> dUTP. dCTP + H2O <=> dUTP + Ammonia (R02325, EC 3.5.4.13). Catalysed by dCTP deaminase: dcd (WJU16_21120).
L-Serine <=> 5,10-Methylenetetrahydromethanopterin. L-Serine + 5,6,7,8-Tetrahydromethanopterin <=> 5,10-Methylenetetrahydromethanopterin + Glycine + H2O (R09099, EC 2.1.2.1). Catalysed by glycine hydroxymethyltransferase: glyA.
Chitin <=> N-Acetyl-D-glucosamine. Chitin + H2O <=> N-Acetyl-D-glucosamine + Chitin (R01206, EC 3.2.1.14). Catalysed by chitinase: WJU16_09285.
Chitin <=> Chitobiose. Chitin + H2O <=> Chitobiose + Chitin (R02334, EC 3.2.1.14). Catalysed by chitinase: WJU16_09285.
Chitobiose <=> N-Acetyl-D-glucosamine. Chitobiose + H2O <=> 2 N-Acetyl-D-glucosamine (R00022, EC 3.2.1.52). Catalysed by hexosaminidase: WJU16_09280.
Uroporphyrinogen I <=> Coproporphyrinogen I. Uroporphyrinogen I <=> Coproporphyrinogen I + 4 CO2 (R04972, EC 4.1.1.37). Catalysed by uroporphyrinogen decarboxylase: hemE.
Heme <=> Heme O. Heme + H2O + trans,trans-Farnesyl diphosphate <=> Heme O + Diphosphate (R07411, EC 2.5.1.141). Catalysed by heme o synthase: cyoE (WJU16_11950).
Hydroxyproline <=> L-1-Pyrroline-3-hydroxy-5-carboxylate. Hydroxyproline + NAD+ <=> L-1-Pyrroline-3-hydroxy-5-carboxylate + NADH + H+ (R03291, EC 1.5.1.2). Catalysed by pyrroline-5-carboxylate reductase: proC.
Hydroxyproline <=> L-1-Pyrroline-3-hydroxy-5-carboxylate. Hydroxyproline + NADP+ <=> L-1-Pyrroline-3-hydroxy-5-carboxylate + NADPH + H+ (R03293, EC 1.5.1.2). Catalysed by pyrroline-5-carboxylate reductase: proC.
UMP <=> Uridine. UMP + H2O <=> Uridine + Orthophosphate (R00963, EC 3.1.3.5). Catalysed by 5'/3'-nucleotidase: surE.
UMP <=> Uracil. UMP + Diphosphate <=> Uracil + 5-Phospho-alpha-D-ribose 1-diphosphate (R00966, EC 2.4.2.9). Catalysed by uracil phosphoribosyltransferase: upp (WJU16_10675); pyrimidine operon attenuation protein / uracil phosphoribosyltransferase: WJU16_04060.
Thiamin diphosphate <=> Thiamin monophosphate. Thiamin diphosphate + H2O <=> Thiamin monophosphate + Orthophosphate (R00615, EC 3.6.1.-). Catalysed by ribosome biogenesis GTPase / thiamine phosphate phosphatase: rsgA.
1-Phosphatidyl-D-myo-inositol <=> Inositol 1-phosphate. 1-Phosphatidyl-D-myo-inositol + H2O <=> Inositol 1-phosphate + 1,2-Diacyl-sn-glycerol (R03332, EC 3.1.4.3). Catalysed by phospholipase C: WJU16_18015, WJU16_21965.
2-Polyprenyl-6-methoxy-1,4-benzoquinone <=> 2-Polyprenyl-3-methyl-6-methoxy-1,4-benzoquinone. 2-Polyprenyl-6-methoxy-1,4-benzoquinone + S-Adenosyl-L-methionine <=> 2-Polyprenyl-3-methyl-6-methoxy-1,4-benzoquinone + S-Adenosyl-L-homocysteine (R08774). Catalysed by demethylmenaquinone methyltransferase / 2-methoxy-6-polyprenyl-1,4-benzoquinol methylase: ubiE.
UDP-N-acetylmuramoyl-L-alanyl-gamma-D-glutamyl-meso-2,6-diaminopimelate <=> UDP-N-acetylmuramoyl-L-alanyl-D-glutamyl-6-carboxy-L-lysyl-D-alanyl-D-alanine. ATP + UDP-N-acetylmuramoyl-L-alanyl-gamma-D-glutamyl-meso-2,6-diaminopimelate + D-Alanyl-D-alanine <=> ADP + Orthophosphate + UDP-N-acetylmuramoyl-L-alanyl-D-glutamyl-6-carboxy-L-lysyl-D-alanyl-D-alanine (R04617, EC 6.3.2.10). Catalysed by UDP-N-acetylmuramoyl-tripeptide--D-alanyl-D-alanine ligase: murF (WJU16_15525).
UDP-N-acetylmuramoyl-L-alanyl-D-glutamyl-6-carboxy-L-lysyl-D-alanyl-D-alanine <=> Undecaprenyl-diphospho-N-acetylmuramoyl-L-alanyl-D-glutamyl-meso-2,6-diaminopimeloyl-D-alanyl-D-alanine. UDP-N-acetylmuramoyl-L-alanyl-D-glutamyl-6-carboxy-L-lysyl-D-alanyl-D-alanine + di-trans,poly-cis-Undecaprenyl phosphate <=> UMP + Undecaprenyl-diphospho-N-acetylmuramoyl-L-alanyl-D-glutamyl-meso-2,6-diaminopimeloyl-D-alanyl-D-alanine (R05630, EC 2.7.8.13). Catalysed by phospho-N-acetylmuramoyl-pentapeptide-transferase: mraY (WJU16_17225).
Undecaprenyl-diphospho-N-acetylmuramoyl-L-alanyl-D-glutamyl-meso-2,6-diaminopimeloyl-D-alanyl-D-alanine <=> Undecaprenyl-diphospho-N-acetylmuramoyl-(N-acetylglucosamine)-L-alanyl-D-glutamyl-meso-2,6-diaminopimeloyl-D-alanyl-D-alanine. Undecaprenyl-diphospho-N-acetylmuramoyl-L-alanyl-D-glutamyl-meso-2,6-diaminopimeloyl-D-alanyl-D-alanine + UDP-N-acetyl-alpha-D-glucosamine <=> Undecaprenyl-diphospho-N-acetylmuramoyl-(N-acetylglucosamine)-L-alanyl-D-glutamyl-meso-2,6-diaminopimeloyl-D-alanyl-D-alanine + UDP (R05032, EC 2.4.1.227). Catalysed by UDP-N-acetylglucosamine--N-acetylmuramyl-(pentapeptide) pyrophosphoryl-undecaprenol N-acetylglucosamine transferase: murG (WJU16_17210).
Sucrose <=> D-Glucose + D-Fructose. Sucrose + H2O <=> D-Fructose + D-Glucose (R00801, EC 3.2.1.20). Catalysed by alpha-glucosidase: WJU16_12260.
Cellobiose <=> D-Glucose. Cellobiose + H2O <=> 2 D-Glucose (R00306, EC 3.2.1.21). Catalysed by beta-glucosidase: bglX.
Cellulose <=> Cellodextrin. Cellulose + H2O <=> Cellulose + Cellodextrin (R11307, EC 3.2.1.4). Catalysed by endoglucanase: WJU16_01315.
Cellodextrin <=> Cellobiose. Cellodextrin + (n-2) H2O <=> (n-2) D-Glucose + Cellobiose (R02887, EC 3.2.1.21). Catalysed by beta-glucosidase: bglX.
Cellodextrin <=> Cellobiose (R11308, EC 3.2.1.4). Catalysed by endoglucanase: WJU16_01315.
beta-D-Glucoside <=> D-Glucose. beta-D-Glucoside + H2O <=> D-Glucose + ROH (R03527, EC 3.2.1.21). Catalysed by beta-glucosidase: bglX.
D-Glucuronolactone <=> D-Glucarate. D-Glucuronolactone + NAD+ + 2 H2O <=> D-Glucarate + NADH + H+ (R02957, EC 1.2.1.3). Catalysed by aldehyde dehydrogenase (NAD+): WJU16_14775.
Indole-3-acetaldehyde <=> Indole-3-acetate. Indole-3-acetaldehyde + NAD+ + H2O <=> Indole-3-acetate + NADH + H+ (R02678, EC 1.2.1.3). Catalysed by aldehyde dehydrogenase (NAD+): WJU16_14775.
L-Formylkynurenine <=> Formylanthranilate. L-Formylkynurenine + H2O <=> Formylanthranilate + L-Alanine (R03936, EC 3.7.1.3). Catalysed by kynureninase: kynU.
Anthranilate <=> L-Kynurenine. L-Kynurenine + H2O <=> Anthranilate + L-Alanine (R00987, EC 3.7.1.3). Catalysed by kynureninase: kynU.
3-Hydroxyanthranilate <=> Cinnavalininate. 2 3-Hydroxyanthranilate + 4 Oxygen <=> Cinnavalininate + 2 Superoxide + 2 Hydrogen peroxide + 2 H+ (R02670, EC 1.11.1.21, 1.11.1.6). Catalysed by catalase: WJU16_06510; catalase-peroxidase: katG.
Nicotinate D-ribonucleotide <=> Nicotinate. Nicotinate D-ribonucleotide + Diphosphate + ADP + Orthophosphate <=> Nicotinate + 5-Phospho-alpha-D-ribose 1-diphosphate + ATP + H2O + H+ (R01724, EC 6.3.4.21). Catalysed by nicotinate phosphoribosyltransferase: pncB (WJU16_20405).
Nicotinate D-ribonucleotide <=> Nicotinate D-ribonucleoside. Nicotinate D-ribonucleotide + H2O <=> Nicotinate D-ribonucleoside + Orthophosphate (R03346, EC 3.1.3.5). Catalysed by 5'/3'-nucleotidase: surE.
NAD+ <=> NADP+. NADPH + NAD+ + H+ <=> NADP+ + NADH + H+ (R13176, EC 7.1.1.1). Catalysed by proton-translocating NAD(P)+ transhydrogenase subunit beta: WJU16_20005.
dGDP <=> dGTP. dGTP + Pyruvate <=> dGDP + Phosphoenolpyruvate (R01858, EC 2.7.1.40). Catalysed by pyruvate kinase: pyk.
dGDP <=> dGMP. ATP + dGMP <=> ADP + dGDP (R02090, EC 2.7.4.8). Catalysed by guanylate kinase: gmk.
dCDP <=> dCMP. ATP + dCMP <=> ADP + dCDP (R01665, EC 2.7.4.25). Catalysed by CMP/dCMP kinase: cmk.
Links Enzyme N6-(lipoyl)lysine + 4-Methyl-2-oxopentanoate and [Dihydrolipoyllysine-residue (2-methylpropanoyl)transferase] S-(3-methylbutanoyl)dihydrolipoyllysine. 4-Methyl-2-oxopentanoate + Enzyme N6-(lipoyl)lysine <=> [Dihydrolipoyllysine-residue (2-methylpropanoyl)transferase] S-(3-methylbutanoyl)dihydrolipoyllysine + CO2 (R01702, EC 1.2.4.4). Catalysed by 2-oxoisovalerate dehydrogenase E1 component: WJU16_17995.
Indole <=> L-Tryptophan. L-Serine + Indole <=> L-Tryptophan + H2O (R00674, EC 4.2.1.20). Catalysed by tryptophan synthase alpha chain: trpA.
Pyridoxal phosphate <=> Pyridoxamine phosphate. Pyridoxamine phosphate + H2O + Oxygen <=> Pyridoxal phosphate + Ammonia + Hydrogen peroxide (R00277, EC 1.4.3.5). Catalysed by pyridoxamine 5'-phosphate oxidase: pdxH.
D-Gluconic acid <=> D-Glucono-1,5-lactone. D-Glucono-1,5-lactone + H2O <=> D-Gluconic acid (R01519, EC 3.1.1.17). Catalysed by gluconolactonase: WJU16_05595, WJU16_06555.
Thymidine <=> dTMP. dTMP + H2O <=> Thymidine + Orthophosphate (R01569, EC 3.1.3.5). Catalysed by 5'/3'-nucleotidase: surE.
7,8-Diaminononanoate <=> 8-Amino-7-(carboxyamino)nonanoate. 7,8-Diaminononanoate + CO2 <=> 8-Amino-7-(carboxyamino)nonanoate (R12933, EC 6.3.3.3). Catalysed by dethiobiotin synthetase: bioD.
Maltose <=> D-Glucose. Maltose + H2O <=> 2 D-Glucose (R00028, EC 3.2.1.20). Catalysed by alpha-glucosidase: WJU16_12260.
Naringenin <=> Naringenin 7-O-beta-D-glucoside. Naringenin 7-O-beta-D-glucoside + H2O <=> Naringenin + beta-D-Glucose (R13081, EC 3.2.1.21). Catalysed by beta-glucosidase: bglX.
(S)-4-Hydroxymandelonitrile <=> Dhurrin. Dhurrin + H2O <=> (S)-4-Hydroxymandelonitrile + beta-D-Glucose (R10035, EC 3.2.1.21). Catalysed by beta-glucosidase: bglX.
Galactosylceramide <=> GM4. Galactosylceramide + N-Acetylneuraminate <=> GM4 + H2O (R04018, EC 3.2.1.18). Catalysed by sialidase-1: WJU16_08340.
Propanoate <=> Propanoyl-CoA. ATP + Propanoate + CoA <=> AMP + Diphosphate + Propanoyl-CoA (R00925, EC 6.2.1.1). Catalysed by acetyl-CoA synthetase: acs.
D-Tagatose 6-phosphate <=> D-Tagatose 1,6-bisphosphate. D-Tagatose 6-phosphate + ATP <=> D-Tagatose 1,6-bisphosphate + ADP (R03236, EC 2.7.1.11). Catalysed by 6-phosphofructokinase 1: pfkA.
D-Tagatose 6-phosphate <=> D-Tagatose 1,6-bisphosphate. CTP + D-Tagatose 6-phosphate <=> CDP + D-Tagatose 1,6-bisphosphate (R03237, EC 2.7.1.11). Catalysed by 6-phosphofructokinase 1: pfkA.
D-Tagatose 6-phosphate <=> D-Tagatose 1,6-bisphosphate. UTP + D-Tagatose 6-phosphate <=> UDP + D-Tagatose 1,6-bisphosphate (R03238, EC 2.7.1.11). Catalysed by 6-phosphofructokinase 1: pfkA.
D-Tagatose 6-phosphate <=> D-Tagatose 1,6-bisphosphate. ITP + D-Tagatose 6-phosphate <=> IDP + D-Tagatose 1,6-bisphosphate (R03239, EC 2.7.1.11). Catalysed by 6-phosphofructokinase 1: pfkA.
4-Aminobutyraldehyde <=> 4-Aminobutanoate. 4-Aminobutyraldehyde + NADP+ + H2O <=> 4-Aminobutanoate + NADPH + H+ (R01986, EC 1.2.1.3). Catalysed by aldehyde dehydrogenase (NAD+): WJU16_14775.
4-Aminobutyraldehyde <=> 4-Aminobutanoate. 4-Aminobutyraldehyde + NAD+ + H2O <=> 4-Aminobutanoate + NADH + H+ (R02549, EC 1.2.1.3). Catalysed by aldehyde dehydrogenase (NAD+): WJU16_14775.
L-Glutamate 5-semialdehyde <=> L-Glutamate. L-Glutamate 5-semialdehyde + NAD+ + H2O <=> L-Glutamate + NADH + H+ (R00245, EC 1.2.1.88). Catalysed by 1-pyrroline-5-carboxylate dehydrogenase: pruA.
sn-Glycerol 3-phosphate <=> Glycerol. ATP + Glycerol <=> ADP + sn-Glycerol 3-phosphate (R00847, EC 2.7.1.30). Catalysed by glycerol kinase: glpK (WJU16_18240), glpK (WJU16_18780).
sn-Glycerol 3-phosphate <=> 1-Acyl-sn-glycerol 3-phosphate. Acyl phosphate + sn-Glycerol 3-phosphate <=> 1-Acyl-sn-glycerol 3-phosphate + Orthophosphate (R12241, EC 2.3.1.275). Catalysed by acyl phosphate:glycerol-3-phosphate acyltransferase: plsY (WJU16_07230).
N-Acetyl-D-glucosamine 6-phosphate <=> D-Glucosamine 6-phosphate. N-Acetyl-D-glucosamine 6-phosphate + H2O <=> D-Glucosamine 6-phosphate + Acetate (R02059, EC 3.5.1.25). Catalysed by N-acetylglucosamine-6-phosphate deacetylase: nagA (WJU16_00540), nagA (WJU16_12195).
N-Acetyl-D-glucosamine 6-phosphate <=> N-Acetylmuramic acid 6-phosphate. (R)-Lactate + N-Acetyl-D-glucosamine 6-phosphate <=> N-Acetylmuramic acid 6-phosphate + H2O (R08555, EC 4.2.1.126). Catalysed by N-acetylmuramic acid 6-phosphate etherase: murQ (WJU16_07340).
Globotriaosylceramide <=> Globoside. H2O + Globoside <=> N-Acetyl-D-galactosamine + Globotriaosylceramide (R05963, EC 3.2.1.52). Catalysed by hexosaminidase: WJU16_09280.
GM3 <=> GM2. GM2 + H2O <=> GM3 + N-Acetyl-D-galactosamine (R06004, EC 3.2.1.52). Catalysed by hexosaminidase: WJU16_09280.
Cardiolipin <=> Phosphatidylglycerol. 2 Phosphatidylglycerol <=> Cardiolipin + Glycerol (R07390, EC 2.7.8.-). Catalysed by cardiolipin synthase A/B: cls (WJU16_22020).
D-Glucose 6-phosphate <=> D-Fructose 6-phosphate (R00771, EC 5.3.1.9). Catalysed by glucose-6-phosphate isomerase: pgi.
Lactosylceramide sulfate <=> Gangliotriaosylceramide-II3 sulfate. Gangliotriaosylceramide-II3 sulfate + H2O <=> Lactosylceramide sulfate + N-Acetyl-D-galactosamine (R12963, EC 3.2.1.52). Catalysed by hexosaminidase: WJU16_09280.
ITP <=> IMP. ITP + H2O <=> IMP + Diphosphate (R00720, EC 3.6.1.66). Catalysed by XTP/dITP diphosphohydrolase: rdgB.
Ethanol <=> Acetaldehyde. Ethanol + NADP+ <=> Acetaldehyde + NADPH + H+ (R00746, EC 1.1.1.2). Catalysed by alcohol dehydrogenase (NADP+): WJU16_25860.
2-Oxosuccinamate <=> Oxaloacetate. 2-Oxosuccinamate + H2O <=> Oxaloacetate + Ammonia (R00348, EC 3.5.1.3). Catalysed by omega-amidase: WJU16_11635.
D-Xylose <=> D-Xylulose (R01432, EC 5.3.1.5). Catalysed by xylose isomerase: xylA.
Deoxycytidine <=> dCMP. dCMP + H2O <=> Deoxycytidine + Orthophosphate (R01664, EC 3.1.3.5). Catalysed by 5'/3'-nucleotidase: surE.
Pyridoxal <=> Pyridoxamine. Pyridoxamine + H2O + Oxygen <=> Pyridoxal + Ammonia + Hydrogen peroxide (R01710, EC 1.4.3.5). Catalysed by pyridoxamine 5'-phosphate oxidase: pdxH.
Pyridoxal <=> Pyridoxine. Pyridoxine + Oxygen <=> Pyridoxal + Hydrogen peroxide (R01711, EC 1.4.3.5). Catalysed by pyridoxamine 5'-phosphate oxidase: pdxH.
O-Acetyl-L-homoserine <=> L-Homoserine. Acetyl-CoA + L-Homoserine <=> CoA + O-Acetyl-L-homoserine (R01776, EC 2.3.1.31). Catalysed by homoserine O-acetyltransferase/O-succinyltransferase: metX.
Imidazole-4-acetaldehyde <=> Imidazole-4-acetate. Imidazole-4-acetaldehyde + NAD+ + H2O <=> Imidazole-4-acetate + NADH + H+ (R04065, EC 1.2.1.3). Catalysed by aldehyde dehydrogenase (NAD+): WJU16_14775.
Mannitol <=> D-Mannitol 1-phosphate. D-Mannitol 1-phosphate + H2O <=> Mannitol + Orthophosphate (R02167, EC 3.1.3.22). Catalysed by mannitol-1-/sugar-/sorbitol-6-/2-deoxyglucose-6-phosphatase: hxpB (WJU16_07905).
Nicotinamide-beta-riboside <=> Nicotinamide D-ribonucleotide. Nicotinamide D-ribonucleotide + H2O <=> Nicotinamide-beta-riboside + Orthophosphate (R02323, EC 3.1.3.5). Catalysed by 5'/3'-nucleotidase: surE.
Nicotinamide D-ribonucleotide <=> NAD+. ATP + Nicotinamide D-ribonucleotide <=> Diphosphate + NAD+ (R00137, EC 2.7.7.18). Catalysed by nicotinate-nucleotide adenylyltransferase: nadD.
Deoxyuridine <=> dUMP. dUMP + H2O <=> Deoxyuridine + Orthophosphate (R02102, EC 3.1.3.5). Catalysed by 5'/3'-nucleotidase: surE.
beta-D-Fructose 6-phosphate <=> alpha-D-Glucose 6-phosphate. alpha-D-Glucose 6-phosphate <=> beta-D-Fructose 6-phosphate (R02740, EC 5.3.1.9). Catalysed by glucose-6-phosphate isomerase: pgi.
2-Deoxy-D-ribose 5-phosphate <=> D-Glyceraldehyde 3-phosphate. 2-Deoxy-D-ribose 5-phosphate <=> D-Glyceraldehyde 3-phosphate + Acetaldehyde (R01066, EC 4.1.2.4). Catalysed by deoxyribose-phosphate aldolase: deoC (WJU16_10180).
3-Oxoacyl-[acyl-carrier protein] <=> (3R)-3-Hydroxyacyl-[acyl-carrier protein]. (3R)-3-Hydroxyacyl-[acyl-carrier protein] + NADP+ <=> 3-Oxoacyl-[acyl-carrier protein] + NADPH + H+ (R02767, EC 1.1.1.100). Catalysed by 3-oxoacyl-[acyl-carrier protein] reductase: fabG.
(3R)-3-Hydroxyacyl-[acyl-carrier protein] <=> trans-2,3-Dehydroacyl-[acyl-carrier protein]. (3R)-3-Hydroxyacyl-[acyl-carrier protein] <=> trans-2,3-Dehydroacyl-[acyl-carrier protein] + H2O (R10208, EC 4.2.1.59). Catalysed by UDP-3-O-[3-hydroxymyristoyl] N-acetylglucosamine deacetylase / 3-hydroxyacyl-[acyl-carrier-protein] dehydratase: WJU16_16010.
UDP-N-acetylmuramoyl-L-alanine <=> UDP-N-acetylmuramoyl-L-alanyl-D-glutamate. ATP + UDP-N-acetylmuramoyl-L-alanine + D-Glutamate <=> ADP + Orthophosphate + UDP-N-acetylmuramoyl-L-alanyl-D-glutamate (R02783, EC 6.3.2.9). Catalysed by UDP-N-acetylmuramoylalanine--D-glutamate ligase: murD (WJU16_17220).
UDP-N-acetylmuramoyl-L-alanyl-gamma-D-glutamyl-L-lysine <=> UDPMurNAc(oyl-L-Ala-D-gamma-Glu-L-Lys-D-Ala-D-Ala). ATP + UDP-N-acetylmuramoyl-L-alanyl-gamma-D-glutamyl-L-lysine + D-Alanyl-D-alanine <=> ADP + Orthophosphate + UDPMurNAc(oyl-L-Ala-D-gamma-Glu-L-Lys-D-Ala-D-Ala) (R04573, EC 6.3.2.10). Catalysed by UDP-N-acetylmuramoyl-tripeptide--D-alanyl-D-alanine ligase: murF.
UDPMurNAc(oyl-L-Ala-D-gamma-Glu-L-Lys-D-Ala-D-Ala) <=> MurAc(oyl-L-Ala-D-gamma-Glu-L-Lys-D-Ala-D-Ala)-diphospho-undecaprenol. UDPMurNAc(oyl-L-Ala-D-gamma-Glu-L-Lys-D-Ala-D-Ala) + di-trans,poly-cis-Undecaprenyl phosphate <=> UMP + MurAc(oyl-L-Ala-D-gamma-Glu-L-Lys-D-Ala-D-Ala)-diphospho-undecaprenol (R05629, EC 2.7.8.13). Catalysed by phospho-N-acetylmuramoyl-pentapeptide-transferase: mraY.
MurAc(oyl-L-Ala-D-gamma-Glu-L-Lys-D-Ala-D-Ala)-diphospho-undecaprenol <=> Undecaprenyl-diphospho-N-acetylmuramoyl-(N-acetylglucosamine)-L-alanyl-gamma-D-glutamyl-L-lysyl-D-alanyl-D-alanine. MurAc(oyl-L-Ala-D-gamma-Glu-L-Lys-D-Ala-D-Ala)-diphospho-undecaprenol + UDP-N-acetyl-alpha-D-glucosamine <=> Undecaprenyl-diphospho-N-acetylmuramoyl-(N-acetylglucosamine)-L-alanyl-gamma-D-glutamyl-L-lysyl-D-alanyl-D-alanine + UDP (R05662, EC 2.4.1.227). Catalysed by UDP-N-acetylglucosamine--N-acetylmuramyl-(pentapeptide) pyrophosphoryl-undecaprenol N-acetylglucosamine transferase: murG.
XTP <=> Xanthosine 5'-phosphate. XTP + H2O <=> Xanthosine 5'-phosphate + Diphosphate (R02720, EC 3.6.1.66). Catalysed by XTP/dITP diphosphohydrolase: rdgB.
UDP-N-acetylmuramoyl-L-alanine <=> UDP-N-acetylmuramate. ATP + UDP-N-acetylmuramate + L-Alanine <=> ADP + Orthophosphate + UDP-N-acetylmuramoyl-L-alanine (R03193, EC 6.3.2.8). Catalysed by UDP-N-acetylmuramate--alanine ligase: murC (WJU16_17205).
4-Trimethylammoniobutanal <=> 4-Trimethylammoniobutanoate. 4-Trimethylammoniobutanal + NAD+ + H2O <=> 4-Trimethylammoniobutanoate + NADH + H+ (R03283, EC 1.2.1.3). Catalysed by aldehyde dehydrogenase (NAD+): WJU16_14775.
3'-AMP <=> Adenosine. 3'-AMP + H2O <=> Adenosine + Orthophosphate (R01562, EC 3.1.3.6). Catalysed by 5'/3'-nucleotidase: surE.
3'-UMP <=> Uridine. 3'-UMP + H2O <=> Uridine + Orthophosphate (R01877, EC 3.1.3.6). Catalysed by 5'/3'-nucleotidase: surE.
Carbamate <=> Carbamoyl phosphate. ATP + Carbamate <=> ADP + Carbamoyl phosphate (R01395, EC 6.3.5.5). Catalysed by carbamoyl-phosphate synthase large subunit: carB; carbamoyl-phosphate synthase small subunit: carA.
D-Allose 6-phosphate <=> D-Allulose 6-phosphate (R09030, EC 5.3.1.6). Catalysed by ribose 5-phosphate isomerase B: rpiB.
Glutaminyl-tRNA <=> L-Glutamyl-tRNA(Gln). Glutaminyl-tRNA + L-Glutamate + Orthophosphate + ADP <=> L-Glutamyl-tRNA(Gln) + L-Glutamine + ATP + H2O (R03905, EC 6.3.5.7). Catalysed by aspartyl-tRNA(Asn)/glutamyl-tRNA(Gln) amidotransferase subunit A: gatA (WJU16_16390); aspartyl-tRNA(Asn)/glutamyl-tRNA(Gln) amidotransferase subunit B: gatB (WJU16_14770).
3'-CMP <=> Cytidine. 3'-CMP + H2O <=> Cytidine + Orthophosphate (R02370, EC 3.1.3.6). Catalysed by 5'/3'-nucleotidase: surE.
Globoside <=> alpha-D-Galactosyl-(1->4)-beta-D-galactosyl-(1->4)-beta-D-glucosyl-(1<->1)-ceramide. alpha-D-Galactosyl-(1->4)-beta-D-galactosyl-(1->4)-beta-D-glucosyl-(1<->1)-ceramide + N-Acetyl-D-galactosamine <=> Globoside + H2O (R04184, EC 3.2.1.52). Catalysed by hexosaminidase: WJU16_09280.
O-1-Alk-1-enyl-2-acyl-sn-glycero-3-phosphoethanolamine <=> 1-Alkenyl-2-acylglycerol. O-1-Alk-1-enyl-2-acyl-sn-glycero-3-phosphoethanolamine + H2O <=> 1-Alkenyl-2-acylglycerol + Ethanolamine phosphate (R07381, EC 3.1.4.3). Catalysed by phospholipase C: WJU16_18015, WJU16_21965.
N-Acetyl-D-galactosaminyl-(N-acetylneuraminyl)-D-galactosyl-D-glucosylceramide <=> GM3. N-Acetyl-D-galactosaminyl-(N-acetylneuraminyl)-D-galactosyl-D-glucosylceramide + H2O <=> GM3 + N-Acetyl-D-galactosamine (R04586, EC 3.2.1.52). Catalysed by hexosaminidase: WJU16_09280.
GM3 <=> Lactosylceramide. Lactosylceramide + N-Acetylneuraminate <=> GM3 + H2O (R03491, EC 3.2.1.18). Catalysed by sialidase-1: WJU16_08340.
5-Hydroxyindoleacetaldehyde <=> 5-Hydroxyindoleacetate. 5-Hydroxyindoleacetaldehyde + NAD+ + H2O <=> 5-Hydroxyindoleacetate + H+ + NADH (R04903, EC 1.2.1.3). Catalysed by aldehyde dehydrogenase (NAD+): WJU16_14775.
L-Selenocystathionine <=> Selenohomocysteine. L-Selenocystathionine + H2O <=> Selenohomocysteine + Ammonia + Pyruvate (R04941, EC 4.4.1.13). Catalysed by cysteine-S-conjugate beta-lyase: WJU16_11805.
Selenohomocysteine <=> L-Selenomethionine. Selenohomocysteine + 5-Methyltetrahydropteroyltri-L-glutamate <=> L-Selenomethionine + Tetrahydropteroyltri-L-glutamate (R09365, EC 2.1.1.14). Catalysed by 5-methyltetrahydropteroyltriglutamate--homocysteine methyltransferase: metE.
L-Selenomethionine <=> Methaneselenol. L-Selenomethionine + H2O <=> Methaneselenol + Ammonia + 2-Oxobutanoate (R04770, EC 4.4.1.11). Catalysed by methionine-gamma-lyase: WJU16_17345.
L-Selenomethionine <=> Selenomethionyl-tRNA(Met). ATP + L-Selenomethionine + tRNA(Met) <=> AMP + Diphosphate + Selenomethionyl-tRNA(Met) (R04773, EC 6.1.1.10). Catalysed by methionyl-tRNA synthetase: metG (WJU16_09765).
GA2 <=> Lactosylceramide. GA2 + H2O <=> Lactosylceramide + N-Acetyl-D-galactosamine (R03492, EC 3.2.1.52). Catalysed by hexosaminidase: WJU16_09280.
Guanosine 3'-phosphate <=> Guanosine. Guanosine 3'-phosphate + H2O <=> Guanosine + Orthophosphate (R02148, EC 3.1.3.6). Catalysed by 5'/3'-nucleotidase: surE.
trans-3-Chloroacrylic acid <=> trans-3-Chloroallyl aldehyde. trans-3-Chloroallyl aldehyde + H2O <=> trans-3-Chloroacrylic acid + 2 H+ (R05237, EC 1.2.1.3). Catalysed by aldehyde dehydrogenase (NAD+): WJU16_14775.
cis-3-Chloroacrylic acid <=> cis-3-Chloroallyl aldehyde. cis-3-Chloroallyl aldehyde + H2O <=> cis-3-Chloroacrylic acid + 2 H+ (R05238, EC 1.2.1.3). Catalysed by aldehyde dehydrogenase (NAD+): WJU16_14775.
Chloroacetic acid <=> Chloroacetaldehyde. Chloroacetaldehyde + NAD+ + H2O <=> Chloroacetic acid + NADH + H+ (R05286, EC 1.2.1.3). Catalysed by aldehyde dehydrogenase (NAD+): WJU16_14775.
cis-2-Chloro-4-carboxymethylenebut-2-en-1,4-olide <=> 2-Chloromaleylacetate. cis-2-Chloro-4-carboxymethylenebut-2-en-1,4-olide + H2O <=> 2-Chloromaleylacetate (R05511, EC 3.1.1.45). Catalysed by carboxymethylenebutenolidase: WJU16_10315.
4-Fluoromuconolactone <=> 2-Maleylacetate. 4-Fluoromuconolactone + H2O <=> 2-Maleylacetate + Hydrofluoric acid (R08121, EC 3.1.1.45). Catalysed by carboxymethylenebutenolidase: WJU16_10315.
Linamarin <=> Acetone cyanohydrin. Linamarin + H2O <=> Acetone cyanohydrin + beta-D-Glucose (R10040, EC 3.2.1.21). Catalysed by beta-glucosidase: bglX.
(S)-2-Aminobutanoate <=> 2-Oxobutanoate. (S)-2-Aminobutanoate + 2-Oxoglutarate <=> 2-Oxobutanoate + L-Glutamate (R10991, EC 2.6.1.42). Catalysed by branched-chain amino acid aminotransferase: WJU16_08355.
Acyl-[acyl-carrier protein] <=> Acyl phosphate. Acyl-[acyl-carrier protein] + Orthophosphate <=> Acyl phosphate + Acyl-carrier protein (R12240, EC 2.3.1.274). Catalysed by phosphate acyltransferase: plsX (WJU16_21055).
Daidzin <=> Daidzein. Daidzin + H2O <=> Daidzein + beta-D-Glucose (R13051, EC 3.2.1.21). Catalysed by beta-glucosidase: bglX.
Acyl-[acyl-carrier protein] + Malonyl-[acyl-carrier protein] <=> 3-Oxoacyl-[acyl-carrier protein] + CO2 + Acyl-carrier protein (R02768, EC 2.3.1.179). Catalysed by 3-oxoacyl-[acyl-carrier-protein] synthase II: fabF.

Other genes on the map:
atpB (WJU16_15785): F-type H+-transporting ATPase subunit a [K02108]
atpF (WJU16_15795): F-type H+-transporting ATPase subunit b [K02109]
atpE (WJU16_15790): F-type H+-transporting ATPase subunit c [K02110]
atpA (WJU16_15805): F-type H+/Na+-transporting ATPase subunit alpha [K02111; EC 7.1.2.2, 7.2.2.1]
atpD (WJU16_09815): F-type H+/Na+-transporting ATPase subunit beta [K02112; EC 7.1.2.2, 7.2.2.1]
atpH (WJU16_15800): F-type H+-transporting ATPase subunit delta [K02113]
atpC (WJU16_09810): F-type H+-transporting ATPase subunit epsilon [K02114]
atpG (WJU16_10085): F-type H+-transporting ATPase subunit gamma [K02115]
mtgA (WJU16_13775): peptidoglycan glycosyltransferase [K03814; EC 2.4.99.28]
pbpC (WJU16_10455): penicillin-binding protein 1C [K05367; EC 2.4.99.28]
mrdA (WJU16_15675): penicillin-binding protein 2 [K05515; EC 3.4.16.4]
WJU16_10155: c-type cytochrome [K08738]

Modules complete in this genome:
Lysine biosynthesis, DAP aminotransferase pathway, aspartate => lysine (M00527)
Valine/isoleucine biosynthesis, pyruvate => valine / 2-oxobutanoate => isoleucine (M00019)
Tryptophan biosynthesis, chorismate => tryptophan (M00023)
Histidine biosynthesis, PRPP => histidine (M00026)
Adenine ribonucleotide biosynthesis, IMP => ADP,ATP (M00049)
beta-Oxidation, acyl-CoA synthesis (M00086)
CMP-KDO biosynthesis, ribulose-5P => CMP-KDO (M00063)
Histidine degradation, histidine => N-formiminoglutamate => glutamate (M00045)
NADH:quinone oxidoreductase, prokaryotes (M00144)
Citrate cycle, first carbon oxidation, oxaloacetate => 2-oxoglutarate (M00010)
Citrate cycle, second carbon oxidation, 2-oxoglutarate => oxaloacetate (M00011)
Glycolysis, core module involving three-carbon compounds (M00002)
Gluconeogenesis, oxaloacetate => fructose-6P (M00003)
Pentose phosphate pathway, oxidative phase, glucose-6P => ribulose-5P (M00006)
Glycolysis (Embden-Meyerhof pathway), glucose => pyruvate (M00001)
Pantothenate biosynthesis, valine/L-aspartate => pantothenate (M00119)
Pentose phosphate pathway, non-oxidative phase, fructose-6P => ribose-5P (M00007)
Proline biosynthesis, glutamate => proline (M00015)
Threonine biosynthesis, aspartate => homoserine => threonine (M00018)
Coenzyme A biosynthesis, pantothenate => CoA (M00120)
Heme biosynthesis, plants and bacteria, glutamate => heme (M00121)
Biotin biosynthesis, pimeloyl-ACP/CoA => biotin (M00123)
C5 isoprenoid biosynthesis, non-mevalonate pathway (M00096)
Assimilatory sulfate reduction, sulfate => H2S (M00176)
Isoleucine biosynthesis, pyruvate => 2-oxobutanoate (M00535)
Glycine cleavage system (M00621)
Isoleucine biosynthesis, threonine => 2-oxobutanoate => isoleucine (M00570)
F-type ATPase, prokaryotes and chloroplasts (M00157)
Leucine biosynthesis, 2-oxoisovalerate => 2-oxoisocaproate (M00432)
Fatty acid biosynthesis, elongation (M00083)
dTDP-L-Rha biosynthesis, Glc-1P => dTDP-L-Rha (M00793)
Glycogen biosynthesis, glucose-1P => glycogen/starch (M00854)
Lipoic acid biosynthesis, plants and bacteria, octanoyl-ACP => dihydrolipoyl-E2/H (M00881)
Proline metabolism (M00972)
UDP-ManNAc3NAcA biosynthesis, UDP-GlcNAc => UDP-ManNAc3NAcA (M01035)
GDP-Man biosynthesis, Fru-6P => GDP-Man (M01000)
